AGORA2 Salmonella enterica subsp enterica serovar Heidelberg str 41579: genome-scale metabolic model of Salmonella enterica subsp enterica serovar Heidelberg str 41579 (version 2.01)
AGORA2 reconstructs the metabolism of human-associated microbes: drafts from KBase/ModelSEED refined with the DEMETER pipeline (Heinken et al. 2023, PMID 36658342).

The model has 2374 reactions, 2145 metabolites and 1458 genes. Metabolites by compartment: cytosol 1723, extracellular space 211, periplasm 211.

Subsystems (reactions, genes):
- Transport, periplasmatic: 441, 0
- Exchange/demand reaction: 229, 114
- Glycerophospholipid metabolism: 203, 65
- Fatty acid synthesis: 131, 12
- Nucleotide interconversion: 84, 69
- Xenobiotics metabolism: 48, 42
- Arginine and proline metabolism: 46, 72
- Glycolysis/gluconeogenesis: 38, 63
- Cell wall biosynthesis: 38, 39
- Vitamin B12 metabolism: 36, 30
- Valine, leucine, and isoleucine metabolism: 34, 40
- Pyruvate metabolism: 34, 66
- Reactions with no subsystem: 34, 24
- Pentose phosphate pathway: 32, 54
- Pentose and glucuronate interconversions: 30, 55
- Lipopolysaccharide biosynthesis: 30, 31
- Methionine and cysteine metabolism: 29, 36
- Folate metabolism: 28, 30
- Fructose and mannose metabolism: 28, 57
- Starch and sucrose metabolism: 24, 26
- Tyrosine metabolism: 23, 32
- Ubiquinone and other terpenoid-quinone biosynthesis: 23, 18
- Citric acid cycle: 23, 39
- Pyrimidine synthesis: 23, 22
- Lysine metabolism: 22, 25
- Glycine, serine, alanine, and threonine metabolism: 21, 41
- Fatty acid oxidation: 21, 21
- Flavonoid, isoflavonoid, and polyphenol metabolism: 21, 19
- NAD metabolism: 21, 30
- Aminosugar metabolism: 20, 34
- Phenylalanine metabolism: 20, 31
- Biotin metabolism: 19, 13
- Histidine metabolism: 19, 26
- Terpenoid backbone biosynthesis: 19, 18
- Miscellaneous: 18, 30
- Peptide metabolism: 18, 9
- Purine catabolism: 17, 22
- Propanoate metabolism: 16, 37
- Pyrimidine catabolism: 16, 20
- Tryptophan metabolism: 16, 28
- Vitamin B6 metabolism: 15, 21
- Vitamin B2 metabolism: 15, 16
- Thiamine metabolism: 14, 20
- CoA synthesis: 13, 12
- Glyoxylate and dicarboxylate metabolism: 13, 35
- Glutathione metabolism: 13, 24
- Purine synthesis: 13, 13
- Butanoate metabolism: 12, 12
- Drug metabolism: 12, 3
- Glutamate metabolism: 12, 19
- Sulfur metabolism: 12, 20
- Alanine and aspartate metabolism: 12, 19
- Galactose metabolism: 12, 20
- Inositol phosphate metabolism: 12, 13
- Beta-alanine metabolism: 9, 17
- Ascorbate and aldarate metabolism: 9, 15
- Aminobenzoate degradation: 9, 11
- Heme synthesis: 9, 11
- Urea cycle: 8, 21
- N-glycan degradation: 7, 8
- Sphingolipid metabolism: 7, 6
- Others: 7, 10
- Methane metabolism: 6, 9
- Plant polysaccharide degradation: 6, 4
- Nucleotide sugar metabolism: 6, 14
- Unassigned: 6, 18
- Cholesterol metabolism: 5, 6
- O-glycan degradation: 5, 4
- Nucleotide salvage pathway: 4, 6
- Phenylpropanoid biosynthesis: 4, 2
- Steroid metabolism: 4, 6
- Tetrahydrobiopterin metabolism: 4, 3
- Squalene and cholesterol synthesis: 4, 7
- Geraniol degradation: 4, 9
- Nitrogen metabolism: 4, 4
- Vitamin A metabolism: 4, 9
- Zeatin biosynthesis: 3, 3
- Fluorobenzoate degradation: 3, 1
- Nicotine degradation: 3, 3
- Primary amine metabolism: 3, 3
- Bile acid metabolism: 3, 2
- Fatty acid biosynthesis: 3, 2
- Taurine and hypotaurine metabolism: 3, 8
- Selenoamino acid metabolism: 3, 5
- ROS detoxification: 3, 11
- Chlorocyclohexane and chlorobenzene degradation: 2, 1
- Toluene degradation: 2, 3
- Atrazine degradation: 2, 2
- Benzoate degradation: 2, 2
- Oxidative phosphorylation: 2, 4
- Biosynthesis of siderophore group nonribosomal peptides: 2, 3
- tRNA Charging: 2, 3
- Xylene degradation: 2, 1
- Histone phosphorylation: 2, 5
- Limonene and pinene degradation: 2, 3
- Naphthalene degradation: 2, 2
- CoA catabolism: 2, 3
- Carbon fixation pathways in prokaryotes: 1, 4
- alpha-Linolenic acid metabolism: 1, 1
- Glycine, serine and threonine metabolism: 1, 1
- Phosphonate and phosphinate metabolism: 1, 1
- Transport, extracellular: 1, 0
- C5-branched dibasic acid metabolism: 1, 2
- Inorganic ion metabolism: 1, 1
- Arachidonic acid metabolism: 1, 2
- Alkaloid synthesis: 1, 1
- Chloroalkane and chloroalkene degradation: 1, 1
- D-Arginine and D-ornithine metabolism: 1, 2
- Oxalate metabolism: 1, 2
- Cyanoamino acid metabolism: 1, 3
- Aminophosphonate metabolism: 1, 2
- Lipoate metabolism: 1, 2
- Phosphatidylinositol phosphate metabolism: 1, 1
- Carbon fixation in photosynthetic organisms: 1, 1
- Isoquinoline alkaloid biosynthesis: 1, 1
- Bile acid synthesis: 1, 5